A KEGG organism pathway
Organism: Methanothrix soehngenii (Prokaryotes > Archaea > Methanobacteriota > Methanothrix)
Genes are placed on KEGG's reference pathway by orthology. The organism may not use every step.

Reactions:
- Nitrogen => Ammonia. 16 ATP + Nitrogen + 8 Reduced ferredoxin + 8 H+ + 16 H2O <=> 16 Orthophosphate + 16 ADP + 8 Oxidized ferredoxin + 2 Ammonia + Hydrogen (R05185, EC 1.18.6.1). Catalysed by nitrogenase molybdenum-iron protein alpha chain: nifD2 (MCON_0610); nitrogenase iron protein NifH: nifH2 (MCON_0607); nitrogenase molybdenum-iron protein beta chain: nifK (MCON_0611).

This pathway is Nitrogen cycle - Methanothrix soehngenii.
KEGG pathway mcj01310
Class: Pathway map

Modules complete in this genome:
- Nitrogen fixation, nitrogen => ammonia (M00175)
